Pathway: Citrate cycle (TCA cycle) - Acidovorax sp. JMULE5
KEGG pathway aciv00020
Organism: Acidovorax sp. JMULE5 (Prokaryotes > Bacteria > Betaproteobacteria > Acidovorax)
Genes are placed on KEGG's reference pathway by orthology. The organism may not use every step.
Only part of this genome's gene assignments is listed here.
Class: Metabolism > Carbohydrate metabolism

Citrate cycle, second carbon oxidation, 2-oxoglutarate => oxaloacetate (module M00011, complete in this genome)
Step 1: 2-Oxoglutarate + Enzyme N6-(lipoyl)lysine => [Dihydrolipoyllysine-residue succinyltransferase] S-succinyldihydrolipoyllysine. Reaction R00621 then R03316 or R01700.
Step 2: [Dihydrolipoyllysine-residue succinyltransferase] S-succinyldihydrolipoyllysine <=> Succinyl-CoA + Enzyme N6-(dihydrolipoyl)lysine. Succinyl-CoA + Enzyme N6-(dihydrolipoyl)lysine <=> CoA + [Dihydrolipoyllysine-residue succinyltransferase] S-succinyldihydrolipoyllysine (R02570, EC 2.3.1.61). Catalysed by 2-oxoglutarate dehydrogenase E2 component (dihydrolipoamide succinyltransferase): odhB (EXV95_05875).
Step 3: Enzyme N6-(dihydrolipoyl)lysine <=> Enzyme N6-(lipoyl)lysine. Enzyme N6-(dihydrolipoyl)lysine + NAD+ <=> Enzyme N6-(lipoyl)lysine + NADH + H+ (R07618, EC 1.8.1.4). Catalysed by dihydrolipoyl dehydrogenase: lpdA (EXV95_05865).
Step 4: Succinyl-CoA <=> Succinate. ATP + Succinate + CoA <=> ADP + Orthophosphate + Succinyl-CoA (R00405, EC 6.2.1.5). Catalysed by succinyl-CoA synthetase alpha subunit: sucD (EXV95_15420).
Step 5: Succinate <=> Fumarate. Quinone + Succinate <=> Hydroquinone + Fumarate (R02164, EC 1.3.5.1). Catalysed by succinate dehydrogenase cytochrome b subunit: sdhC (EXV95_00100); succinate dehydrogenase membrane anchor subunit: sdhD (EXV95_00095).
Step 6: Fumarate <=> (S)-Malate. (S)-Malate <=> Fumarate + H2O (R01082, EC 4.2.1.2). Catalysed by fumarate hydratase, class I: EXV95_01065; fumarate hydratase, class II: fumC (EXV95_01075).
Step 7: (S)-Malate => Oxaloacetate. Reaction R00342 or R00361.

Pyruvate oxidation, pyruvate => acetyl-CoA (module M00307, complete in this genome)
Step 1: Pyruvate + Thiamin diphosphate => 2-(alpha-Hydroxyethyl)thiamine diphosphate. Pyruvate + Thiamin diphosphate <=> 2-(alpha-Hydroxyethyl)thiamine diphosphate + CO2 (R00014, EC 1.2.4.1). Catalysed by pyruvate dehydrogenase E1 component: mdeB (EXV95_00550), aceE (EXV95_04180).
Step 2: 2-(alpha-Hydroxyethyl)thiamine diphosphate + Enzyme N6-(lipoyl)lysine <=> [Dihydrolipoyllysine-residue acetyltransferase] S-acetyldihydrolipoyllysine + Thiamin diphosphate (R03270, EC 1.2.4.1). Catalysed by pyruvate dehydrogenase E1 component: mdeB, aceE.
Step 3: [Dihydrolipoyllysine-residue acetyltransferase] S-acetyldihydrolipoyllysine <=> Acetyl-CoA + Enzyme N6-(dihydrolipoyl)lysine. Acetyl-CoA + Enzyme N6-(dihydrolipoyl)lysine <=> CoA + [Dihydrolipoyllysine-residue acetyltransferase] S-acetyldihydrolipoyllysine (R02569, EC 2.3.1.12). Catalysed by pyruvate dehydrogenase E2 component (dihydrolipoyllysine-residue acetyltransferase): aceF (EXV95_04185).
Alternative to steps 1-3: Pyruvate => Acetyl-CoA. Pyruvate + CoA + NAD+ <=> Acetyl-CoA + CO2 + NADH + H+ (R00209, EC 1.2.1.104). Catalysed by pyruvate dehydrogenase E1 component: mdeB, aceE; dihydrolipoyl dehydrogenase: lpdA; pyruvate dehydrogenase E2 component (dihydrolipoyllysine-residue acetyltransferase): aceF.
Step 4: Enzyme N6-(dihydrolipoyl)lysine <=> Enzyme N6-(lipoyl)lysine. Reaction R07618 (lpdA), as in step 3 of module M00011.

Citrate cycle, first carbon oxidation, oxaloacetate => 2-oxoglutarate (module M00010, complete in this genome)
Step 1: Oxaloacetate + Acetyl-CoA <=> Citrate. Citrate + CoA <=> Acetyl-CoA + H2O + Oxaloacetate (R00351, EC 2.3.3.5). Catalysed by 2-methylcitrate synthase: EXV95_05110.
Step 2: Citrate <=> Isocitrate. Citrate <=> cis-Aconitate + H2O (R01325, EC 4.2.1.3). Catalysed by aconitate hydratase 2 / 2-methylisocitrate dehydratase: acnB (EXV95_00125). Then: Isocitrate <=> cis-Aconitate + H2O (R01900, EC 4.2.1.3). Catalysed by aconitate hydratase 2 / 2-methylisocitrate dehydratase: acnB. Alternatively: Citrate <=> Isocitrate (R01324, EC 4.2.1.3). Catalysed by aconitate hydratase 2 / 2-methylisocitrate dehydratase: acnB.
Step 3: Isocitrate => 2-Oxoglutarate. Reaction R01899 then R00268 or R00267 or R00709.

Modules complete in this genome
Citrate cycle, first carbon oxidation, oxaloacetate => 2-oxoglutarate (M00010)
Citrate cycle, second carbon oxidation, 2-oxoglutarate => oxaloacetate (M00011)
Gluconeogenesis, oxaloacetate => fructose-6P (M00003)
Pyruvate oxidation, pyruvate => acetyl-CoA (M00307)
